C_comes_ATCC27758 (cumbof/muODE): reductive acetyl coenzyme A pathway I (homoacetogenic bacteria)
Organism: an organism or community that the file does not name
3 reactions and 2 genes.

reaction | equation | compartment | EC | gene rule | PMID
rxn00690_c0: Formate:tetrahydrofolate ligase (ADP-forming) | ATP + Formate + Tetrahydrofolate → ADP + Phosphate + 10-Formyltetrahydrofolate | cytosol | 6.3.4.3 | NZ_DS499538_1_31 | -
rxn01211_c0: 5,10-Methenyltetrahydrofolate 5-hydrolase(decyclizing) | H2O + 5-10-Methenyltetrahydrofolate ⇌ H+ + 10-Formyltetrahydrofolate | cytosol | 3.5.4.9 | NZ_DS499541_1_17 | -
rxn00907_c0: 5,10-methylenetetrahydrofolate:NADP+ oxidoreductase | NADP + 5-10-Methylenetetrahydrofolate ⇌ NADPH + 5-10-Methenyltetrahydrofolate | cytosol | 1.5.1.5 | NZ_DS499541_1_17 | -

Genes: NZ_DS499538_1_31, NZ_DS499541_1_17